One subsystem of Gut microbiome atlas model msp_0237, a genome-scale metabolic model of Roseburia sp. CAG:182 (metagenomic species pangenome msp_0237): 6 reactions.
The model file names no subsystems; reactions are grouped by the subsystem or pathway that their identifiers have in BiGG, VMH, KEGG or MetaCyc, so a group may be only a fragment of its pathway.

1. Selenomethionine methanethiol-lyase (deaminating), EC 4.4.1.11
   H2O + Selenomethionine <-> NH3 + 2-Oxobutyrate + Methaneselenol  (cytosol)

2. ATP:sulfate adenylyltransferase, EC 2.7.7.4
   ATP + Selenate <-> PPi + Adenylylselenate  (cytosol)

3. O-Succinyl-L-homoserine succinate-lyase (adding cysteine), EC 2.5.1.48
   Selenocysteine + O-Succinylhomoserine <-> Succinate + H+ + Selenocystathionine  (cytosol)

4. Selenocystathionine L-homocysteine-lyase (deaminating), EC 4.4.1.8
   H2O + Selenocystathionine -> NH3 + Pyruvate + Selenohomocysteine  (cytosol)

5. O-Phosphorylhomoserine succinate-lyase (adding cysteine), EC 2.5.1.48
   Selenocysteine + O-Phosphorylhomoserine <-> Phosphate + H+ + Selenocystathionine  (cytosol)

6. Hydrogen selenide:NADP+ oxidoreductase, EC 1.8.1.-
   3 NADPH + 3 H+ + Selenite -> 3 H2O + 3 NADP + Selenide  (cytosol)

Subsystem: Selenocompound metabolism